One subsystem of AGORA2 Escherichia coli DH1, a genome-scale metabolic model of Escherichia coli DH1, version 2.01: 6 reactions and 15 genes.

1. GTP:alpha-D-glucose-1-phosphate guanylyltransferase
   D-Glucose 1-phosphate + GTP + H+ => GDP-glucose + Diphosphate  (cytosol)
   Genes: ECDH1ME8569_RS04660 or WP_000011603.1

2. CDP-3,6-dideoxy-D-glucose 2-epimerase
   CDP-3,6-dideoxy-D-glucose <=> CDP-3,6-dideoxy-D-mannose  (cytosol)
   Genes: ECDH1ME8569_RS19490 or WP_001336436.1

3. ADP:glucose-1-phosphate adenylyltransferase
   ADP + D-Glucose 1-phosphate + H+ <=> ADP alpha-D-glucoside(2-) + phosphate  (cytosol)
   Genes: WP_001090361.1

4. Glucose-1-Phosphate Thymidylyltransferase, EC 2.7.7.24
   dTTP + D-Glucose 1-phosphate + H+ => dTDP-glucose(2-) + Diphosphate  (cytosol)
   Genes: ECDH1ME8569_RS01850 or WP_000783975.1 or ECDH1ME8569_RS19505 or ECDH1ME8569_RS10510
   MetaNetX MNXR69063

5. DTDPglucose 4, 6-Dehydratase, EC 4.2.1.46
   dTDP-glucose(2-) => dTDP-4-dehydro-6-deoxy-alpha-D-glucose(2-) + H2O  (cytosol)
   Genes: WP_001226601.1 or ECDH1ME8569_RS10520 or WP_000699460.1 or ECDH1ME8569_RS19500
   MetaNetX MNXR5009

6. ATP:D-ribose-5-phosphate 1-phosphotransferase
   ATP + alpha-D-Ribose 5-phosphate <=> ADP + H+ + D-Ribose 1,5-bisphosphate  (cytosol)
   Genes: WP_000068077.1 or ECDH1ME8569_RS06290

Genes: ECDH1ME8569_RS04660, WP_000011603.1, ECDH1ME8569_RS19490, WP_001336436.1, WP_001090361.1, ECDH1ME8569_RS01850, WP_000783975.1, ECDH1ME8569_RS19505, ECDH1ME8569_RS10510, WP_000068077.1, ECDH1ME8569_RS06290, WP_001226601.1, ECDH1ME8569_RS10520, WP_000699460.1, ECDH1ME8569_RS19500

Subsystem: Nucleotide sugar metabolism